# Fatty acid degradation - Bradyrhizobium sp. 62B
KEGG pathway bray00071
Organism: Bradyrhizobium sp. 62B (Prokaryotes > Bacteria > Alphaproteobacteria > Bradyrhizobium)
Projected from a reference pathway through KEGG orthologs, so not all of it need apply to this organism.
Only part of this genome's gene assignments is listed here.
Class: Metabolism > Lipid metabolism

[beta-Oxidation (module M00087, complete in this genome)]
1. Palmitoyl-CoA => trans-Hexadec-2-enoyl-CoA. Palmitoyl-CoA + FAD <=> trans-Hexadec-2-enoyl-CoA + FADH2 (R01279, EC 1.3.8.7). Catalysed by acyl-CoA dehydrogenase: ML401_05625, ML401_12565, ML401_27950, ML401_33135, ML401_38060.
2. trans-Hexadec-2-enoyl-CoA <=> (S)-3-Hydroxyhexadecanoyl-CoA. (S)-3-Hydroxyhexadecanoyl-CoA <=> trans-Hexadec-2-enoyl-CoA + H2O (R04738, EC 4.2.1.17). Catalysed by 3-hydroxyacyl-CoA dehydrogenase / enoyl-CoA hydratase / 3-hydroxybutyryl-CoA epimerase: ML401_07375.
3. (S)-3-Hydroxyhexadecanoyl-CoA <=> 3-Oxopalmitoyl-CoA. (S)-3-Hydroxyhexadecanoyl-CoA + NAD+ <=> 3-Oxopalmitoyl-CoA + NADH + H+ (R04737, EC 1.1.1.35). Catalysed by 3-hydroxyacyl-CoA dehydrogenase / enoyl-CoA hydratase / 3-hydroxybutyryl-CoA epimerase: ML401_07375.
4. 3-Oxopalmitoyl-CoA <=> Tetradecanoyl-CoA + Acetyl-CoA. Tetradecanoyl-CoA + Acetyl-CoA <=> CoA + 3-Oxopalmitoyl-CoA (R03991, EC 2.3.1.16). Catalysed by acetyl-CoA acyltransferase: ML401_30530.
5. Tetradecanoyl-CoA => trans-Tetradec-2-enoyl-CoA. Tetradecanoyl-CoA + FAD <=> trans-Tetradec-2-enoyl-CoA + FADH2 (R03990, EC 1.3.8.7). Catalysed by acyl-CoA dehydrogenase: ML401_05625, ML401_12565, ML401_27950, ML401_33135, ML401_38060.
6. trans-Tetradec-2-enoyl-CoA <=> (S)-3-Hydroxytetradecanoyl-CoA. (S)-3-Hydroxytetradecanoyl-CoA <=> trans-Tetradec-2-enoyl-CoA + H2O (R04740, EC 4.2.1.17). Catalysed by 3-hydroxyacyl-CoA dehydrogenase / enoyl-CoA hydratase / 3-hydroxybutyryl-CoA epimerase: ML401_07375.
7. (S)-3-Hydroxytetradecanoyl-CoA <=> 3-Oxotetradecanoyl-CoA. (S)-3-Hydroxytetradecanoyl-CoA + NAD+ <=> 3-Oxotetradecanoyl-CoA + NADH (R04739, EC 1.1.1.35). Catalysed by 3-hydroxyacyl-CoA dehydrogenase / enoyl-CoA hydratase / 3-hydroxybutyryl-CoA epimerase: ML401_07375.
8. 3-Oxotetradecanoyl-CoA <=> Lauroyl-CoA + Acetyl-CoA. Lauroyl-CoA + Acetyl-CoA <=> CoA + 3-Oxotetradecanoyl-CoA (R03858, EC 2.3.1.16). Catalysed by acetyl-CoA acyltransferase: ML401_30530.
9. Lauroyl-CoA => 2-trans-Dodecenoyl-CoA. Lauroyl-CoA + FAD <=> 2-trans-Dodecenoyl-CoA + FADH2 (R03857, EC 1.3.8.7). Catalysed by acyl-CoA dehydrogenase: ML401_05625, ML401_12565, ML401_27950, ML401_33135, ML401_38060.
10. 2-trans-Dodecenoyl-CoA <=> (S)-3-Hydroxydodecanoyl-CoA. (S)-3-Hydroxydodecanoyl-CoA <=> 2-trans-Dodecenoyl-CoA + H2O (R04170, EC 4.2.1.17). Catalysed by 3-hydroxyacyl-CoA dehydrogenase / enoyl-CoA hydratase / 3-hydroxybutyryl-CoA epimerase: ML401_07375.
11. (S)-3-Hydroxydodecanoyl-CoA <=> 3-Oxododecanoyl-CoA. (S)-3-Hydroxydodecanoyl-CoA + NAD+ <=> 3-Oxododecanoyl-CoA + NADH + H+ (R04741, EC 1.1.1.35). Catalysed by 3-hydroxyacyl-CoA dehydrogenase / enoyl-CoA hydratase / 3-hydroxybutyryl-CoA epimerase: ML401_07375.
12. 3-Oxododecanoyl-CoA <=> Decanoyl-CoA + Acetyl-CoA. Decanoyl-CoA + Acetyl-CoA <=> CoA + 3-Oxododecanoyl-CoA (R04742, EC 2.3.1.16). Catalysed by acetyl-CoA acyltransferase: ML401_30530.
13. Decanoyl-CoA => trans-Dec-2-enoyl-CoA. Decanoyl-CoA + FAD <=> trans-Dec-2-enoyl-CoA + FADH2 (R04754, EC 1.3.8.7). Catalysed by acyl-CoA dehydrogenase: ML401_05625, ML401_12565, ML401_27950, ML401_33135, ML401_38060.
14. trans-Dec-2-enoyl-CoA <=> (S)-Hydroxydecanoyl-CoA. (S)-Hydroxydecanoyl-CoA <=> trans-Dec-2-enoyl-CoA + H2O (R04744, EC 4.2.1.17). Catalysed by 3-hydroxyacyl-CoA dehydrogenase / enoyl-CoA hydratase / 3-hydroxybutyryl-CoA epimerase: ML401_07375.
15. (S)-Hydroxydecanoyl-CoA <=> 3-Oxodecanoyl-CoA. Reaction R04743.
16. 3-Oxodecanoyl-CoA <=> Octanoyl-CoA + Acetyl-CoA. Octanoyl-CoA + Acetyl-CoA <=> CoA + 3-Oxodecanoyl-CoA (R03778, EC 2.3.1.16). Catalysed by acetyl-CoA acyltransferase: ML401_30530.
17. Octanoyl-CoA => trans-Oct-2-enoyl-CoA. Octanoyl-CoA + FAD <=> trans-Oct-2-enoyl-CoA + FADH2 (R03777, EC 1.3.8.7). Catalysed by acyl-CoA dehydrogenase: ML401_05625, ML401_12565, ML401_27950, ML401_33135, ML401_38060.
18. trans-Oct-2-enoyl-CoA <=> (S)-3-Hydroxyoctanoyl-CoA. (S)-3-Hydroxyoctanoyl-CoA <=> trans-Oct-2-enoyl-CoA + H2O (R04746, EC 4.2.1.17). Catalysed by 3-hydroxyacyl-CoA dehydrogenase / enoyl-CoA hydratase / 3-hydroxybutyryl-CoA epimerase: ML401_07375.
19. (S)-3-Hydroxyoctanoyl-CoA <=> 3-Oxooctanoyl-CoA. (S)-3-Hydroxyoctanoyl-CoA + NAD+ <=> 3-Oxooctanoyl-CoA + NADH + H+ (R04745, EC 1.1.1.35). Catalysed by 3-hydroxyacyl-CoA dehydrogenase / enoyl-CoA hydratase / 3-hydroxybutyryl-CoA epimerase: ML401_07375.
20. 3-Oxooctanoyl-CoA <=> Hexanoyl-CoA + Acetyl-CoA. Hexanoyl-CoA + Acetyl-CoA <=> CoA + 3-Oxooctanoyl-CoA (R04747, EC 2.3.1.16). Catalysed by acetyl-CoA acyltransferase: ML401_30530.
21. Hexanoyl-CoA => trans-Hex-2-enoyl-CoA. Hexanoyl-CoA + FAD <=> trans-Hex-2-enoyl-CoA + FADH2 (R04751, EC 1.3.8.7). Catalysed by acyl-CoA dehydrogenase: ML401_05625, ML401_12565, ML401_27950, ML401_33135, ML401_38060.
22. trans-Hex-2-enoyl-CoA <=> (S)-Hydroxyhexanoyl-CoA. (S)-Hydroxyhexanoyl-CoA <=> trans-Hex-2-enoyl-CoA + H2O (R04749, EC 4.2.1.17). Catalysed by 3-hydroxyacyl-CoA dehydrogenase / enoyl-CoA hydratase / 3-hydroxybutyryl-CoA epimerase: ML401_07375.
23. (S)-Hydroxyhexanoyl-CoA <=> 3-Oxohexanoyl-CoA. (S)-Hydroxyhexanoyl-CoA + NAD+ <=> 3-Oxohexanoyl-CoA + NADH + H+ (R04748, EC 1.1.1.35). Catalysed by 3-hydroxyacyl-CoA dehydrogenase / enoyl-CoA hydratase / 3-hydroxybutyryl-CoA epimerase: ML401_07375.
24. 3-Oxohexanoyl-CoA <=> Butanoyl-CoA + Acetyl-CoA. Acetyl-CoA + Butanoyl-CoA <=> CoA + 3-Oxohexanoyl-CoA (R01177, EC 2.3.1.16, 2.3.1.9). Catalysed by acetyl-CoA C-acetyltransferase: ML401_13010, ML401_24885; acetyl-CoA acyltransferase: ML401_30530.
25. Butanoyl-CoA => Crotonoyl-CoA. Butanoyl-CoA + FAD <=> FADH2 + Crotonoyl-CoA (R01175, EC 1.3.8.7). Catalysed by acyl-CoA dehydrogenase: ML401_05625, ML401_12565, ML401_27950, ML401_33135, ML401_38060.
26. Crotonoyl-CoA <=> (S)-3-Hydroxybutanoyl-CoA. (S)-3-Hydroxybutanoyl-CoA <=> Crotonoyl-CoA + H2O (R03026, EC 4.2.1.17). Catalysed by 3-hydroxyacyl-CoA dehydrogenase / enoyl-CoA hydratase / 3-hydroxybutyryl-CoA epimerase: ML401_07375.
27. (S)-3-Hydroxybutanoyl-CoA <=> Acetoacetyl-CoA. (S)-3-Hydroxybutanoyl-CoA + NAD+ <=> Acetoacetyl-CoA + NADH + H+ (R01975, EC 1.1.1.35). Catalysed by 3-hydroxyacyl-CoA dehydrogenase / enoyl-CoA hydratase / 3-hydroxybutyryl-CoA epimerase: ML401_07375.
28. Acetoacetyl-CoA <=> Acetyl-CoA. 2 Acetyl-CoA <=> CoA + Acetoacetyl-CoA (R00238, EC 2.3.1.16, 2.3.1.9). Catalysed by acetyl-CoA C-acetyltransferase: ML401_13010, ML401_24885; acetyl-CoA acyltransferase: ML401_30530.

[Further reactions]
* Hexadecanoic acid <=> Palmitoyl-CoA. ATP + Hexadecanoic acid + CoA <=> AMP + Palmitoyl-CoA + Diphosphate (R01280, EC 6.2.1.3). Catalysed by long-chain-fatty-acid---CoA ligase: ML401_31230.
* (S)-3-Hydroxybutanoyl-CoA <=> (R)-3-Hydroxybutanoyl-CoA (R03276, EC 5.1.2.3). Catalysed by 3-hydroxyacyl-CoA dehydrogenase / enoyl-CoA hydratase / 3-hydroxybutyryl-CoA epimerase: ML401_07375.
* Primary alcohol <=> Aldehyde. Primary alcohol + NAD+ <=> Aldehyde + NADH + H+ (R00623, EC 1.1.1.1). Catalysed by alcohol dehydrogenase, propanol-preferring: adhP (ML401_21465).

[Modules complete in this genome]
* beta-Oxidation, acyl-CoA synthesis (M00086)
* beta-Oxidation (M00087)
